AGORA2 Staphylococcus aureus M0055: Cholesterol metabolism
Organism: Staphylococcus aureus M0055
6 reactions and 5 genes.

- Dimethylallyl diphosphate + Isopentenyl diphosphate => Geranyl diphosphate + Diphosphate in the cytosol. Dimethylallyltranstransferase (EC 2.5.1.1), encoded by unknown genes and UEW_RS10865 and unknown gene.
- Geranyl diphosphate + Isopentenyl diphosphate => Farnesyl diphosphate + Diphosphate in the cytosol. Geranyltranstransferase (EC 2.5.1.10), encoded by unknown genes and UEW_RS10865 and unknown gene.
- 2 Farnesyl diphosphate => Dehydrosqualene + 2 Diphosphate in the cytosol. farnesyl-diphosphate:farnesyl-diphosphate farnesyltransferase (4,4-diapophytoene forming), encoded by UEW_RS16580.
- Farnesyl diphosphate + Isopentenyl diphosphate => 2-trans,6-trans,10-trans-geranylgeranyl diphosphate(3-) + Diphosphate in the cytosol. Farnesyltranstransferase (EC 2.5.1.29), encoded by UEW_RS10265 or UEW_RS10275.
- Farnesyl diphosphate + Isopentenyl diphosphate => Diphosphate + trans,trans,cis-Geranylgeranyl diphosphate in the cytosol. Farnesyltranstransferase (Trans, Trans, Cis-Geranylgeranyl Diphosphate-Generating) (EC 2.5.1.-), encoded by UEW_RS09035.
- CoA + (R)-mevalonate + 2 NADP+ <=> 2 H+ + Hydroxymethylglutaryl-CoA + 2 NADPH in the cytosol. (R)-Mevalonate:NADP+ Oxidoreductase (Coa Acylating) (EC 1.1.1.34), no gene assigned.